One subsystem of SRR9275430.asm1 (Gibbons-Lab/2021_microbiome_course_data), a genome-scale metabolic model of an organism or community that the file does not name: 4 reactions and 1 gene.
The model file names no subsystems; reactions are grouped by the subsystem or pathway that their identifiers have in BiGG, VMH, KEGG or MetaCyc, so a group may be only a fragment of its pathway.

reaction | equation | compartment | EC | gene rule | PMID
Hydroxymethylpyrimidine kinase (CTP) | 4-Amino-5-hydroxymethyl-2-methylpyrimidine + CTP -> 4-Amino-2-methyl-5-phosphomethylpyrimidine + CDP + H+ | cytosol | - | k141_12_18 | -
Hydroxymethylpyrimidine kinase (UTP) | 4-Amino-5-hydroxymethyl-2-methylpyrimidine + UTP -> 4-Amino-2-methyl-5-phosphomethylpyrimidine + H+ + UDP | cytosol | - | k141_12_18 | -
Hydroxymethylpyrimidine kinase (GTP) | 4-Amino-5-hydroxymethyl-2-methylpyrimidine + GTP -> 4-Amino-2-methyl-5-phosphomethylpyrimidine + GDP + H+ | cytosol | - | k141_12_18 | -
Phosphopantothenate-cysteine ligase | D-4'-Phosphopantothenate + CTP + L-Cysteine -> N-((R)-4-Phosphopantothenoyl)-L-cysteine + CDP + H+ + Phosphate | cytosol | 6.3.2.5 | - | -

Subsystem: Vitamins and Cofactor Biosynthesis